Pathway: 2-Oxocarboxylic acid metabolism - Sulfuriferula plumbiphila
KEGG pathway splb01210
Organism: Sulfuriferula plumbiphila (Prokaryotes > Bacteria > Betaproteobacteria > Sulfuriferula)
Projected from a reference pathway through KEGG orthologs, so not all of it need apply to this organism.
Class: Pathway map

2-Oxocarboxylic acids, also called 2-oxo acids and alpha-keto acids, are the most elementary set of metabolites that includes pyruvate (2-oxopropanoate), 2-oxobutanoate, oxaloacetate (2-oxosuccinate) and 2-oxoglutarate. This diagram illustrates the architecture of chain extension and modification reaction modules for 2-oxocarboxylic acids. The chain extension module RM001 is a tricarboxylic pathway where acetyl-CoA derived carbon is used to extend the chain length by one. The chain modification modules RM002 (including RM032) and RM033, together with a reductive amination step (RC00006 or RC00036), generate basic and branched-chain amino acids, respectively. The modification module RM030 is used in the biosynthesis of glucosinolates, a class of plant secondary metabolites, for conversion to oxime followed by addition of thio-glucose moiety. Furthermore, the chain extension from 2-oxoadipate to 2-oxosuberate is followed by coenzyme B biosynthesis in methonogenic archaea.

Valine/isoleucine biosynthesis, pyruvate => valine / 2-oxobutanoate => isoleucine (module M00019, complete in this genome)
1. Pyruvate => (S)-2-Acetolactate. (S)-2-Acetolactate + CO2 <=> 2 Pyruvate (R00226, EC 2.2.1.6). Catalysed by acetolactate synthase I/II/III large subunit: ilvB (SFPGR_29170); acetolactate synthase I/III small subunit: ilvH (SFPGR_29160).
2. (S)-2-Acetolactate <=> 3-Hydroxy-3-methyl-2-oxobutanoic acid (R05071, EC 1.1.1.86). Catalysed by ketol-acid reductoisomerase: ilvC (SFPGR_29150).
3. 3-Hydroxy-3-methyl-2-oxobutanoic acid => (R)-2,3-Dihydroxy-3-methylbutanoate. (R)-2,3-Dihydroxy-3-methylbutanoate + NADP+ <=> 3-Hydroxy-3-methyl-2-oxobutanoic acid + NADPH + H+ (R04440, EC 1.1.1.86). Catalysed by ketol-acid reductoisomerase: ilvC.
- Alternative to steps 2-3: (S)-2-Acetolactate => (R)-2,3-Dihydroxy-3-methylbutanoate. (R)-2,3-Dihydroxy-3-methylbutanoate + NADP+ <=> (S)-2-Acetolactate + NADPH + H+ (R04439, EC 1.1.1.86). Catalysed by ketol-acid reductoisomerase: ilvC.
4. (R)-2,3-Dihydroxy-3-methylbutanoate => 3-Methyl-2-oxobutanoic acid. (R)-2,3-Dihydroxy-3-methylbutanoate <=> 3-Methyl-2-oxobutanoic acid + H2O (R04441, EC 4.2.1.9). Catalysed by dihydroxy-acid dehydratase: ilvD (SFPGR_33080).
5. 3-Methyl-2-oxobutanoic acid <=> L-Valine. L-Valine + 2-Oxoglutarate <=> 3-Methyl-2-oxobutanoic acid + L-Glutamate (R01214, EC 2.6.1.42). Catalysed by branched-chain amino acid aminotransferase: ilvE (SFPGR_27180).
6. New starting compound: 2-Oxobutanoate => (S)-2-Aceto-2-hydroxybutanoate. Pyruvate + 2-Oxobutanoate <=> (S)-2-Aceto-2-hydroxybutanoate + CO2 (R08648, EC 2.2.1.6). Catalysed by acetolactate synthase I/II/III large subunit: ilvB; acetolactate synthase I/III small subunit: ilvH.
7. (S)-2-Aceto-2-hydroxybutanoate <=> (R)-3-Hydroxy-3-methyl-2-oxopentanoate (R05069, EC 1.1.1.86). Catalysed by ketol-acid reductoisomerase: ilvC.
8. (R)-3-Hydroxy-3-methyl-2-oxopentanoate => (R)-2,3-Dihydroxy-3-methylpentanoate. (R)-2,3-Dihydroxy-3-methylpentanoate + NADP+ <=> (R)-3-Hydroxy-3-methyl-2-oxopentanoate + NADPH + H+ (R05068, EC 1.1.1.86). Catalysed by ketol-acid reductoisomerase: ilvC.
9. (R)-2,3-Dihydroxy-3-methylpentanoate => (S)-3-Methyl-2-oxopentanoic acid. (R)-2,3-Dihydroxy-3-methylpentanoate <=> (S)-3-Methyl-2-oxopentanoic acid + H2O (R05070, EC 4.2.1.9). Catalysed by dihydroxy-acid dehydratase: ilvD.
10. (S)-3-Methyl-2-oxopentanoic acid <=> L-Isoleucine. L-Isoleucine + 2-Oxoglutarate <=> (S)-3-Methyl-2-oxopentanoic acid + L-Glutamate (R02199, EC 2.6.1.42). Catalysed by branched-chain amino acid aminotransferase: ilvE.

Citrate cycle, first carbon oxidation, oxaloacetate => 2-oxoglutarate (module M00010, complete in this genome)
1. Oxaloacetate + Acetyl-CoA => Citrate. Citrate + CoA <=> Acetyl-CoA + H2O + Oxaloacetate (R00351, EC 2.3.3.1). Catalysed by citrate synthase: gltA (SFPGR_12170).
2. Citrate => Isocitrate. Citrate <=> cis-Aconitate + H2O (R01325, EC 4.2.1.3). Catalysed by aconitate hydratase: SFPGR_11990. Then: Isocitrate <=> cis-Aconitate + H2O (R01900, EC 4.2.1.3). Catalysed by aconitate hydratase: SFPGR_11990. Alternatively: Citrate <=> Isocitrate (R01324, EC 4.2.1.3). Catalysed by aconitate hydratase: SFPGR_11990.
3. Isocitrate => 2-Oxoglutarate. Isocitrate + NADP+ <=> Oxalosuccinate + NADPH + H+ (R01899, EC 1.1.1.42). Catalysed by isocitrate dehydrogenase: icd (SFPGR_23730). Then: Oxalosuccinate <=> 2-Oxoglutarate + CO2 (R00268, EC 1.1.1.42). Catalysed by isocitrate dehydrogenase: icd. Alternatively: Isocitrate + NADP+ <=> 2-Oxoglutarate + CO2 + NADPH + H+ (R00267, EC 1.1.1.42). Catalysed by isocitrate dehydrogenase: icd.

Ornithine biosynthesis, glutamate => ornithine (module M00028, complete in this genome)
1. L-Glutamate => N-Acetyl-L-glutamate. Acetyl-CoA + L-Glutamate <=> CoA + N-Acetyl-L-glutamate (R00259, EC 2.3.1.1). Catalysed by glutamate N-acetyltransferase / amino-acid N-acetyltransferase: argJ (SFPGR_34150); amino-acid N-acetyltransferase: argA (SFPGR_33240).
2. N-Acetyl-L-glutamate => N-Acetyl-L-glutamate 5-phosphate. ATP + N-Acetyl-L-glutamate <=> ADP + N-Acetyl-L-glutamate 5-phosphate (R02649, EC 2.7.2.8). Catalysed by acetylglutamate kinase: argB (SFPGR_02120).
3. N-Acetyl-L-glutamate 5-phosphate => N-Acetyl-L-glutamate 5-semialdehyde. N-Acetyl-L-glutamate 5-semialdehyde + Orthophosphate + NADP+ <=> N-Acetyl-L-glutamate 5-phosphate + NADPH + H+ (R03443, EC 1.2.1.38). Catalysed by N-acetyl-gamma-glutamyl-phosphate reductase: argC (SFPGR_05570).
4. N-Acetyl-L-glutamate 5-semialdehyde => N-Acetylornithine. N-Acetylornithine + 2-Oxoglutarate <=> N-Acetyl-L-glutamate 5-semialdehyde + L-Glutamate (R02283, EC 2.6.1.11). Catalysed by acetylornithine/N-succinyldiaminopimelate aminotransferase: argD_1 (SFPGR_15470), argD_2 (SFPGR_25270).
5. N-Acetylornithine => L-Ornithine. N-Acetylornithine + L-Glutamate <=> L-Ornithine + N-Acetyl-L-glutamate (R02282, EC 2.3.1.35). Catalysed by glutamate N-acetyltransferase / amino-acid N-acetyltransferase: argJ.

Leucine biosynthesis, 2-oxoisovalerate => 2-oxoisocaproate (module M00432, complete in this genome)
1. 3-Methyl-2-oxobutanoic acid + Acetyl-CoA => alpha-Isopropylmalate. alpha-Isopropylmalate + CoA <=> Acetyl-CoA + 3-Methyl-2-oxobutanoic acid + H2O (R01213, EC 2.3.3.13). Catalysed by 2-isopropylmalate synthase: leuA-2 (SFPGR_08610), leuA (SFPGR_29120).
2. alpha-Isopropylmalate => (2R,3S)-3-Isopropylmalate. alpha-Isopropylmalate <=> 2-Isopropylmaleate + H2O (R03968, EC 4.2.1.33). Catalysed by 3-isopropylmalate/(R)-2-methylmalate dehydratase large subunit: leuC (SFPGR_10560); 3-isopropylmalate/(R)-2-methylmalate dehydratase small subunit: leuD (SFPGR_10580). Then: (2R,3S)-3-Isopropylmalate <=> 2-Isopropylmaleate + H2O (R04001, EC 4.2.1.33). Catalysed by 3-isopropylmalate/(R)-2-methylmalate dehydratase large subunit: leuC; 3-isopropylmalate/(R)-2-methylmalate dehydratase small subunit: leuD.
3. (2R,3S)-3-Isopropylmalate => 4-Methyl-2-oxopentanoate. (2R,3S)-3-Isopropylmalate + NAD+ <=> (2S)-2-Isopropyl-3-oxosuccinate + NADH + H+ (R04426, EC 1.1.1.85). Catalysed by 3-isopropylmalate dehydrogenase: leuB (SFPGR_10590). Then: 4-Methyl-2-oxopentanoate + CO2 <=> (2S)-2-Isopropyl-3-oxosuccinate (R01652). Non-enzymatic.

Isoleucine biosynthesis, pyruvate => 2-oxobutanoate (module M00535, partly present)
1. Pyruvate => (R)-2-Methylmalate. Reaction R07399. No gene is listed for this step.
2. (R)-2-Methylmalate => 2-Methylmaleate. (R)-2-Methylmalate <=> 2-Methylmaleate + H2O (R03896, EC 4.2.1.35). Catalysed by 3-isopropylmalate/(R)-2-methylmalate dehydratase large subunit: leuC; 3-isopropylmalate/(R)-2-methylmalate dehydratase small subunit: leuD.
3. 2-Methylmaleate => D-erythro-3-Methylmalate. 2-Methylmaleate + H2O <=> D-erythro-3-Methylmalate (R03898, EC 4.2.1.35). Catalysed by 3-isopropylmalate/(R)-2-methylmalate dehydratase large subunit: leuC; 3-isopropylmalate/(R)-2-methylmalate dehydratase small subunit: leuD.
4. D-erythro-3-Methylmalate => 2-Oxobutanoate. 2-Oxobutanoate + CO2 + NADH + H+ <=> D-erythro-3-Methylmalate + NAD+ (R00994, EC 1.1.1.85). Catalysed by 3-isopropylmalate dehydrogenase: leuB.

Further reactions
- L-Aspartate => 4-Phospho-L-aspartate. ATP + L-Aspartate <=> ADP + 4-Phospho-L-aspartate (R00480, EC 2.7.2.4). Catalysed by aspartate kinase: SFPGR_09930.
- 4-Phospho-L-aspartate => L-Aspartate 4-semialdehyde. L-Aspartate 4-semialdehyde + Orthophosphate + NADP+ <=> 4-Phospho-L-aspartate + NADPH + H+ (R02291, EC 1.2.1.11). Catalysed by aspartate-semialdehyde dehydrogenase: asd (SFPGR_10600), asd-2 (SFPGR_10610).
- 2-Oxoglutarate <=> L-Glutamate. L-Alanine + 2-Oxoglutarate <=> Pyruvate + L-Glutamate (R00258, EC 2.6.1.2). Catalysed by alanine-synthesizing transaminase: SFPGR_16680.
- Links 2-Oxoglutarate + L-Phenylalanine and L-Glutamate + Phenylpyruvate. L-Phenylalanine + 2-Oxoglutarate <=> Phenylpyruvate + L-Glutamate (R00694, EC 2.6.1.1). Catalysed by aspartate aminotransferase: aspC (SFPGR_21620).
- Links 2-Oxoglutarate + L-Tyrosine and L-Glutamate + 3-(4-Hydroxyphenyl)pyruvate. L-Tyrosine + 2-Oxoglutarate <=> 3-(4-Hydroxyphenyl)pyruvate + L-Glutamate (R00734, EC 2.6.1.1). Catalysed by aspartate aminotransferase: aspC.
- 2-Oxoglutarate => Succinyl-CoA. 2-Oxoglutarate + CoA + NAD+ <=> Succinyl-CoA + CO2 + NADH + H+ (R08549, EC 1.2.1.105). Catalysed by 2-oxoglutarate dehydrogenase E1 component: odhA (SFPGR_12180); dihydrolipoyl dehydrogenase: lpdA (SFPGR_02170), SFPGR_15360, SFPGR_16480; 2-oxoglutarate dehydrogenase E2 component (dihydrolipoamide succinyltransferase): sucB (SFPGR_12190).
- 2-Oxoadipate => Glutaryl-CoA. 2-Oxoadipate + CoA + NAD+ <=> Glutaryl-CoA + CO2 + NADH + H+ (R01933, EC 1.2.1.-). Catalysed by dihydrolipoyl dehydrogenase: lpdA, SFPGR_15360, SFPGR_16480; 2-oxoglutarate dehydrogenase E2 component (dihydrolipoamide succinyltransferase): sucB.
- Pyruvate => Acetyl-CoA. Pyruvate + CoA + NAD+ <=> Acetyl-CoA + CO2 + NADH + H+ (R00209, EC 1.2.1.104). Catalysed by pyruvate dehydrogenase E1 component subunit alpha: pdhA (SFPGR_15380); pyruvate dehydrogenase E1 component subunit beta: SFPGR_15370; dihydrolipoyl dehydrogenase: lpdA, SFPGR_15360, SFPGR_16480.
- 3-Methyl-2-oxobutanoic acid => 2-Methylpropanoyl-CoA. 3-Methyl-2-oxobutanoic acid + CoA + NAD+ <=> 2-Methylpropanoyl-CoA + CO2 + NADH + H+ (R01210, EC 1.2.1.25). Catalysed by dihydrolipoyl dehydrogenase: lpdA, SFPGR_15360, SFPGR_16480.
- 2-Oxobutanoate <=> (S)-2-Aminobutanoate. (S)-2-Aminobutanoate + 2-Oxoglutarate <=> 2-Oxobutanoate + L-Glutamate (R10991, EC 2.6.1.42). Catalysed by branched-chain amino acid aminotransferase: ilvE.
- (S)-3-Methyl-2-oxopentanoic acid => (S)-2-Methylbutanoyl-CoA. (S)-3-Methyl-2-oxopentanoic acid + CoA + NAD+ <=> (S)-2-Methylbutanoyl-CoA + CO2 + NADH + H+ (R03171, EC 1.2.1.25). Catalysed by dihydrolipoyl dehydrogenase: lpdA, SFPGR_15360, SFPGR_16480.
- Oxaloacetate <=> L-Aspartate. L-Aspartate + 2-Oxoglutarate <=> Oxaloacetate + L-Glutamate (R00355, EC 2.6.1.1). Catalysed by aspartate aminotransferase: aspC.
- alpha-Isopropylmalate => (2R,3S)-3-Isopropylmalate. (2R,3S)-3-Isopropylmalate <=> alpha-Isopropylmalate (R10170, EC 4.2.1.33). Catalysed by 3-isopropylmalate/(R)-2-methylmalate dehydratase large subunit: leuC; 3-isopropylmalate/(R)-2-methylmalate dehydratase small subunit: leuD.
- (2R,3S)-3-Isopropylmalate => 4-Methyl-2-oxopentanoate. (2R,3S)-3-Isopropylmalate + NAD+ <=> 4-Methyl-2-oxopentanoate + CO2 + NADH + H+ (R10052, EC 1.1.1.85). Catalysed by 3-isopropylmalate dehydrogenase: leuB.
- 4-Methyl-2-oxopentanoate <=> L-Leucine. L-Leucine + 2-Oxoglutarate <=> 4-Methyl-2-oxopentanoate + L-Glutamate (R01090, EC 2.6.1.42). Catalysed by branched-chain amino acid aminotransferase: ilvE.
- 4-Methyl-2-oxopentanoate => 3-Methylbutanoyl-CoA. 4-Methyl-2-oxopentanoate + CoA + NAD+ <=> 3-Methylbutanoyl-CoA + CO2 + NADH + H+ (R01651, EC 1.2.1.25). Catalysed by dihydrolipoyl dehydrogenase: lpdA, SFPGR_15360, SFPGR_16480.
- L-Alanine <=> Pyruvate. L-Alanine + Glyoxylate <=> Pyruvate + Glycine (R00369, EC 2.6.1.44). Catalysed by alanine-glyoxylate transaminase / serine-glyoxylate transaminase / serine-pyruvate transaminase: SFPGR_02220.
- 2-(2'-Methylthio)ethylmalic acid <=> 3-(2'-Methylthio)ethylmalic acid (R08620, EC 4.2.1.170). Catalysed by 3-isopropylmalate/(R)-2-methylmalate dehydratase large subunit: leuC.
- Links 2-Oxo-5-methylthiopentanoic acid and Homomethionine. 2-Oxo-5-methylthiopentanoic acid + L-Amino acid <=> Homomethionine + 2-Oxo acid (R08622, EC 2.6.1.-). Catalysed by branched-chain amino acid aminotransferase: ilvE.
- 2-(3'-Methylthio)propylmalic acid <=> 3-(3'-Methylthio)propylmalic acid (R08624, EC 4.2.1.170). Catalysed by 3-isopropylmalate/(R)-2-methylmalate dehydratase large subunit: leuC.
- Links 2-Oxo-6-methylthiohexanoic acid and Dihomomethionine. 2-Oxo-6-methylthiohexanoic acid + L-Amino acid <=> Dihomomethionine + 2-Oxo acid (R08626, EC 2.6.1.-). Catalysed by branched-chain amino acid aminotransferase: ilvE.
- 2-(4'-Methylthio)butylmalic acid <=> 3-(4'-Methylthio)butylmalic acid (R08628, EC 4.2.1.170). Catalysed by 3-isopropylmalate/(R)-2-methylmalate dehydratase large subunit: leuC.
- 2-(5'-Methylthio)pentylmalic acid <=> 3-(5'-Methylthio)pentylmalic acid (R08634, EC 4.2.1.170). Catalysed by 3-isopropylmalate/(R)-2-methylmalate dehydratase large subunit: leuC.
- 2-(6'-Methylthio)hexylmalic acid <=> 3-(6'-Methylthio)hexylmalic acid (R08641, EC 4.2.1.170). Catalysed by 3-isopropylmalate/(R)-2-methylmalate dehydratase large subunit: leuC.
- 2-(7'-Methylthio)heptylmalic acid <=> 3-(7'-Methylthio)heptylmalic acid (R08645, EC 4.2.1.170). Catalysed by 3-isopropylmalate/(R)-2-methylmalate dehydratase large subunit: leuC.

Modules complete in this genome
- Valine/isoleucine biosynthesis, pyruvate => valine / 2-oxobutanoate => isoleucine (M00019)
- Ornithine biosynthesis, glutamate => ornithine (M00028)
- Citrate cycle, first carbon oxidation, oxaloacetate => 2-oxoglutarate (M00010)
- Leucine biosynthesis, 2-oxoisovalerate => 2-oxoisocaproate (M00432)
